De Novo Triacylglycerol Biosynthesis TG(22:4(7Z,10Z,13Z,16Z)/24:0/24:0) (SMP0092387, PW093408)

Organism: Rattus norvegicus
Category: Metabolic

Description
A triglyceride (TG, triacylglycerol, TAG, or triacylglyceride) is an ester derived from glycerol and three fatty acids. Triglycerides are the main constituents of body fat in humans and other animals, as well as vegetable fat. They are also present in the blood to enable the bidirectional transference of adipose fat and blood glucose from the liver, and are a major component of human skin oils (Wikipedia). De novo biosynthesis of triglycerides is also known as the phosphatidic acid pathway, and it is mainly associated with the liver and adipose tissue. All membrane-localized enzymes are coloured dark green in the image. First, dihydroxyacetone phosphate (or glycerone phosphate) from glycolysis is used by the cytosolic enzyme glycerol-3-phosphate dehydrogenase [NAD(+)] to synthesize sn-glycerol 3-phosphate. Second, the mitochondrial outer membrane enzyme glycerol-3-phosphate acyltransferase esterifies an acyl-group to the sn-1 position of sn-glycerol 3-phosphate to form 1-acyl-sn-glycerol 3-phosphate (lysophosphatidic acid or LPA). The next three steps are localized to the endoplasmic reticulum membrane. The enzyme 1-acyl-sn-glycerol-3-phosphate acyltransferase converts LPA into phosphatidic acid (1,2-diacyl-sn-glycerol 3-phosphate) by esterifying an acyl-group to the sn-2 position of the glycerol backbone. Next, magnesium-dependent phosphatidate phosphatase catalyzes the conversion of phosphatidic acid into diacylglycerol. Last, the enzyme diacylglycerol O-acyltransferase synthesizes triacylglycerol from diacylglycerol and a fatty acyl-CoA.

Proteins
Glycerol-3-phosphate dehydrogenase [NAD(+)] (Gpd1l, D3ZAP9); Glycerol-3-phosphate acyltransferase 2, mitochondrial (Gpat2, D3ZI76); 1-acylglycerol-3-phosphate O-acyltransferase 1; Lipin 2; Diacylglycerol O-acyltransferase 1 (Dgat1, Q9ERM3)

Metabolites
Adrenoyl-CoA; Coenzyme A; DG(22:4(7Z,10Z,13Z,16Z)/24:0/0:0); Dihydroxyacetone phosphate; Glycerol 3-phosphate; Hydrogen Ion; LPA(22:4(7Z,10Z,13Z,16Z)/0:0); NAD; NADH; PA(22:4(7Z,10Z,13Z,16Z)/24:0); Phosphate; TG(22:4(7Z,10Z,13Z,16Z)/24:0/24:0); Tetracosanoyl-CoA; Water

Steps
1. NADH + Dihydroxyacetone phosphate + Hydrogen Ion => NAD + Glycerol 3-phosphate; catalysed by Glycerol-3-phosphate dehydrogenase [NAD(+)], cytoplasmic (Gpd1l)
2. Glycerol 3-phosphate + Adrenoyl-CoA => Coenzyme A + LPA(22:4(7Z,10Z,13Z,16Z)/0:0); catalysed by Glycerol-3-phosphate acyltransferase 2, mitochondrial (Gpat2)
3. Transport: LPA(22:4(7Z,10Z,13Z,16Z)/0:0) [Mitochondrial Outer Membrane] => LPA(22:4(7Z,10Z,13Z,16Z)/0:0) [Endoplasmic Reticulum Membrane]
4. Tetracosanoyl-CoA + LPA(22:4(7Z,10Z,13Z,16Z)/0:0) => Coenzyme A + PA(22:4(7Z,10Z,13Z,16Z)/24:0); catalysed by 1-acylglycerol-3-phosphate O-acyltransferase 1
5. Water + PA(22:4(7Z,10Z,13Z,16Z)/24:0) => DG(22:4(7Z,10Z,13Z,16Z)/24:0/0:0) + Phosphate; catalysed by Lipin 2
6. Tetracosanoyl-CoA + DG(22:4(7Z,10Z,13Z,16Z)/24:0/0:0) => Coenzyme A + TG(22:4(7Z,10Z,13Z,16Z)/24:0/24:0); catalysed by Diacylglycerol O-acyltransferase (Dgat1)

Linked pathways
Glycolysis via Dihydroxyacetone phosphate